Reactions with no subsystem in an organism or community that the file does not name (part 4 of 8)
Subsystem of model_updatedBiggDatabase (BioSystemsUM/bit-analysis), a genome-scale metabolic model of an organism or community that the file does not name. It holds 1009 reactions and 520 genes.

reaction | equation | compartment | EC | gene rule | PMID
EAR80x__cytop: h c+nadh c+toct2eACP c→nad c+ocACP c | h c H+ + nadh c Nicotinamide adenine dinucleotide - reduced + toct2eACP c Trans-Oct-2-enoyl-[acyl-carrier protein] → ocACP c Octanoyl-ACP (n-C8:0ACP) + nad c Nicotinamide adenine dinucleotide | cytosol | - | NP_218440 or YP_177674 | -
NABTNO__cytop: h2o c+nad c+n4abutn c→2.0h c+nadh c+4aabutn c | n4abutn c N4 Acetylaminobutanal C6H11NO2 + nad c Nicotinamide adenine dinucleotide + h2o c H2O H2O → 2 h c H+ + nadh c Nicotinamide adenine dinucleotide - reduced + 4aabutn c 4 Acetamidobutanoate C6H10NO3 | cytosol | 1.2.1.3 | NP_217224 or NP_217947 or YP_177979 or NP_214709 or NP_217554 or NP_218275 or NP_217896 or NP_216897 or NP_216437 | -
NTRIR2x__cytop: 5.0h c+3.0nadh c+no2 c→2.0h2o c+3.0nad c+nh4 c | 5 h c H+ + 3 nadh c Nicotinamide adenine dinucleotide - reduced + no2 c Nitrite → 3 nad c Nicotinamide adenine dinucleotide + 2 h2o c H2O H2O + nh4 c Ammonium | cytosol | 1.7.1.15, 1.7.1.4 | NP_217630 or (NP_214987 and NP_217630) | -
GCALDD__cytop: gcald c+h2o c+nad c→glyclt c+2.0h c+nadh c | gcald c Glycolaldehyde + nad c Nicotinamide adenine dinucleotide + h2o c H2O H2O → 2 h c H+ + nadh c Nicotinamide adenine dinucleotide - reduced + glyclt c Glycolate C2H3O3 | cytosol | 1.2.1.21 | - | -
GLYCTO3__cytop: glyclt c+mqn8 c→glx c+mql8 c | mqn8 c Menaquinone 8 + glyclt c Glycolate C2H3O3 → mql8 c Menaquinol 8 + glx c Glyoxylate | cytosol | - | - | -
GLYCLTDy__cytop: glx c+h c+nadph c→glyclt c+nadp c | h c H+ + nadph c Nicotinamide adenine dinucleotide phosphate - reduced + glx c Glyoxylate → nadp c Nicotinamide adenine dinucleotide phosphate + glyclt c Glycolate C2H3O3 | cytosol | 1.1.1.79 | NP_216922 | -
3OAR160__cytop: 3opalmACP c+h c+nadph c⇌3hpalmACP c+nadp c | h c H+ + nadph c Nicotinamide adenine dinucleotide phosphate - reduced + 3opalmACP c 3-Oxohexadecanoyl-[acyl-carrier protein] ⇌ 3hpalmACP c R-3-hydroxypalmitoyl-[acyl-carrier protein] + nadp c Nicotinamide adenine dinucleotide phosphate | cytosol | 1.1.1.100, 2.3.1.86, 2.3.1.85 | NP_216241 or NP_216962 or NP_216660 or NP_215679 or YP_177665 or NP_216535 or NP_216808 or NP_218440 or NP_217818 or NP_217097 or NP_218265 or YP_177938 or NP_217226 or NP_215599 or NP_215662 or NP_215938 or NP_215455 or NP_215955 or NP_218041 | -
NADPPPS__cytop: h2o c+nadp c→nad c+pi c | nadp c Nicotinamide adenine dinucleotide phosphate + h2o c H2O H2O → pi c Phosphate + nad c Nicotinamide adenine dinucleotide | cytosol | 3.1.3.2, 3.1.3.1 | - | -
NADN__cytop: h2o c+nad c→adprib c+h c+ncam c | nad c Nicotinamide adenine dinucleotide + h2o c H2O H2O → ncam c Nicotinamide + h c H+ + adprib c ADPribose C15H21N5O14P2 | cytosol | 3.2.2.6, 3.2.2.5 | - | -
EAR40y__cytop: but2eACP c+h c+nadph c→butACP c+nadp c | h c H+ + nadph c Nicotinamide adenine dinucleotide phosphate - reduced + but2eACP c But-2-enoyl-[acyl-carrier protein] → nadp c Nicotinamide adenine dinucleotide phosphate + butACP c Butyryl-ACP (n-C4:0ACP) | cytosol | 2.3.1.86 | NP_218440 or YP_177674 | -
3OAS60__cytop: butACP c+h c+malACP c→3ohexACP c+ACP c+co2 c | h c H+ + malACP c Malonyl-[acyl-carrier protein] + butACP c Butyryl-ACP (n-C4:0ACP) → 3ohexACP c 3-Oxohexanoyl-[acyl-carrier protein] + co2 c CO2 CO2 + ACP c Acyl carrier protein | cytosol | 2.3.1.86 | NP_216382 or NP_216329 | -
3OAR60__cytop: 3ohexACP c+h c+nadph c⇌3hhexACP c+nadp c | 3ohexACP c 3-Oxohexanoyl-[acyl-carrier protein] + h c H+ + nadph c Nicotinamide adenine dinucleotide phosphate - reduced ⇌ nadp c Nicotinamide adenine dinucleotide phosphate + 3hhexACP c (R)-3-Hydroxyhexanoyl-[acyl-carrier protein] | cytosol | 1.1.1.100, 2.3.1.86, 2.3.1.85 | NP_216241 or NP_216962 or NP_216660 or NP_215679 or YP_177665 or NP_216535 or NP_216808 or NP_218440 or NP_217818 or NP_217097 or NP_218265 or YP_177938 or NP_217226 or NP_215599 or NP_215662 or NP_215938 or NP_215455 or NP_215955 or NP_218041 | -
PC2DHG__cytop: dscl c+h c+nadp c→nadph c+scl c | h c H+ + nadp c Nicotinamide adenine dinucleotide phosphate + dscl c Dihydrosirohydrochlorin → nadph c Nicotinamide adenine dinucleotide phosphate - reduced + scl c Sirohydrochlorin | cytosol | - | NP_215580 | -
HEXEACP__cytop: acACP c+7.0malACP c+13.0nadph c→7.0ACP c+7.0co2 c+13.0nadp c+hexeacp c | 13 nadph c Nicotinamide adenine dinucleotide phosphate - reduced + 7 malACP c Malonyl-[acyl-carrier protein] + acACP c Acetyl-ACP → 7 co2 c CO2 CO2 + 7 ACP c Acyl carrier protein + 13 nadp c Nicotinamide adenine dinucleotide phosphate + hexeacp c Hexadecenoyl-ACP | cytosol | - | NP_216962 or NP_216660 or NP_215679 or YP_177665 or NP_216535 or NP_216808 or NP_218440 or NP_217818 or NP_217097 or NP_216493 or NP_217911 or NP_218265 or YP_177938 or NP_217226 or NP_215599 or NP_215662 or NP_215938 or NP_215955 or NP_218041 | -
KARA2__cytop: 2ahbut c+h c+nadph c⇌23dhmp c+nadp c | h c H+ + nadph c Nicotinamide adenine dinucleotide phosphate - reduced + 2ahbut c (S)-2-Aceto-2-hydroxybutanoate ⇌ 23dhmp c (R)-2,3-Dihydroxy-3-methylpentanoate + nadp c Nicotinamide adenine dinucleotide phosphate | cytosol | 1.1.1.86 | NP_216130 | -
DHAD2__cytop: 23dhmp c→3mop c+h2o c | 23dhmp c (R)-2,3-Dihydroxy-3-methylpentanoate → 3mop c (S)-3-Methyl-2-oxopentanoate + h2o c H2O H2O | cytosol | 4.2.1.9 | NP_214943 | -
DHFR__cytop: dhf c+h c+nadph c⇌nadp c+thf c | h c H+ + nadph c Nicotinamide adenine dinucleotide phosphate - reduced + dhf c 7,8-Dihydrofolate ⇌ nadp c Nicotinamide adenine dinucleotide phosphate + thf c 5,6,7,8-Tetrahydrofolate | cytosol | 1.5.1.3 | NP_216383 | -
FBFM3__cytop: nadph c+o2 c+4hoxpacd c⇌nadp c+hmn4 c | nadph c Nicotinamide adenine dinucleotide phosphate - reduced + 4hoxpacd c 4-Hydroxyphenylacetaldehyde + o2 c O2 O2 ⇌ nadp c Nicotinamide adenine dinucleotide phosphate + hmn4 c S)-4-Hydroxymandelonitrile | cytosol | - | NP_214963 or NP_214962 or NP_217841 or NP_216321 or NP_215594 or NP_216245 or NP_216951 | -
3OAR100__cytop: 3odecACP c+h c+nadph c⇌3hdecACP c+nadp c | h c H+ + nadph c Nicotinamide adenine dinucleotide phosphate - reduced + 3odecACP c 3-Oxodecanoyl-[acyl-carrier protein] ⇌ nadp c Nicotinamide adenine dinucleotide phosphate + 3hdecACP c (R)-3-Hydroxydecanoyl-[acyl-carrier protein] | cytosol | 1.1.1.100, 2.3.1.86, 2.3.1.85 | NP_216241 or NP_216962 or NP_216660 or NP_215679 or YP_177665 or NP_216535 or NP_216808 or NP_218440 or NP_217818 or NP_217097 or NP_218265 or YP_177938 or NP_217226 or NP_215599 or NP_215662 or NP_215938 or NP_215455 or NP_215955 or NP_218041 | -
CAV__cytop: 0.163coa c+0.159fad c+0.274fmn c+0.405mqn8 c+0.188nad c+0.168nadp c+0.739pydxn c+0.281thf c→cav c | 0.274 fmn c FMN C17H19N4O9P + 0.168 nadp c Nicotinamide adenine dinucleotide phosphate + 0.159 fad c Flavin adenine dinucleotide oxidized + 0.739 pydxn c Pyridoxine + 0.405 mqn8 c Menaquinone 8 + 0.188 nad c Nicotinamide adenine dinucleotide + 0.281 thf c 5,6,7,8-Tetrahydrofolate + 0.163 coa c Coenzyme A → cav_c_Cav c | cytosol | - | - | -
ACTDa__cytop: nadp c+actn R c→h c+nadph c+diact c | actn R c R Acetoin C4H8O2 + nadp c Nicotinamide adenine dinucleotide phosphate → diact_c_Diacetyl C4H6O2 + h c H+ + nadph c Nicotinamide adenine dinucleotide phosphate - reduced | cytosol | - | NP_216241 or NP_216962 or NP_216660 or NP_217080 or NP_215679 or YP_177665 or NP_216535 or NP_216808 or NP_218440 or NP_217818 or NP_217097 or NP_218265 or YP_177938 or NP_217226 or NP_215599 or NP_215662 or NP_215938 or NP_216789 or NP_215455 or NP_215955 or NP_218041 | -
BTDD_RR__cytop: nad c+btd RR c⇌h c+nadh c+actn R c | nad c Nicotinamide adenine dinucleotide + btd_RR_c_ R R 2 3 Butanediol C4H10O2 ⇌ actn R c R Acetoin C4H8O2 + h c H+ + nadh c Nicotinamide adenine dinucleotide - reduced | cytosol | 1.1.1.4 | NP_217764 or NP_215262 or NP_214773 or NP_216900 | -
ACTD__cytop: nad c+actn R c→h c+nadh c+diact c | actn R c R Acetoin C4H8O2 + nad c Nicotinamide adenine dinucleotide → diact_c_Diacetyl C4H6O2 + h c H+ + nadh c Nicotinamide adenine dinucleotide - reduced | cytosol | 1.1.1.303 | NP_216241 or NP_216962 or NP_216660 or NP_217080 or NP_215679 or YP_177665 or NP_216535 or NP_216808 or NP_218440 or NP_217818 or NP_217097 or NP_218265 or YP_177938 or NP_217226 or NP_215599 or NP_215662 or NP_215938 or NP_216789 or NP_215455 or NP_215955 or NP_218041 | -
INDPYRD__cytop: h c+indpyr c⇌co2 c+id3acald c | indpyr c Indolepyruvate C11H8NO3 + h c H+ ⇌ co2 c CO2 CO2 + id3acald c Indole 3 acetaldehyde C10H9NO | cytosol | 4.1.1.74, 4.1.1.43 | NP_217571 or YP_177994 | -
ALDD20x__cytop: h2o c+nad c+id3acald c→2.0h c+nadh c+ind3ac c | id3acald c Indole 3 acetaldehyde C10H9NO + nad c Nicotinamide adenine dinucleotide + h2o c H2O H2O → 2 h c H+ + nadh c Nicotinamide adenine dinucleotide - reduced + ind3ac c Indole 3 acetate C10H8NO2 | cytosol | 1.2.1.3 | NP_217224 or NP_217947 or YP_177979 or NP_214709 or NP_217554 or NP_218275 or NP_217896 or NP_216897 or NP_216437 | -
DKGLCNR1__cytop: 25dkglcn c+h c+nadph c→2dhguln c+nadp c | 25dkglcn c 2,5-diketo-D-gluconate + h c H+ + nadph c Nicotinamide adenine dinucleotide phosphate - reduced → nadp c Nicotinamide adenine dinucleotide phosphate + 2dhguln c 2-Dehydro-L-gulonate | cytosol | - | YP_177873 | -
2DGULRx__cytop: 2dhguln c+h c+nadh c→idon L c+nad c | h c H+ + nadh c Nicotinamide adenine dinucleotide - reduced + 2dhguln c 2-Dehydro-L-gulonate → nad c Nicotinamide adenine dinucleotide + idon L c L-Idonate | cytosol | - | NP_216922 | -
PPRDNDH__cytop: 2.0h2o c+nad c+pprdn c→h c+nadh c+5aptn c | nad c Nicotinamide adenine dinucleotide + pprdn c Piperideine + 2 h2o c H2O H2O → h c H+ + nadh c Nicotinamide adenine dinucleotide - reduced + 5aptn c 5-Aminopentanoate | cytosol | - | NP_217788 or NP_216076 | -
CDGS__cytop: cph4 c+h c→cdg c+nh4 c | h c H+ + cph4 c 6-carboxy-5,6,7,8-tetrahydropterin → cdg c 7-deaza-7-carboxyguanine + nh4 c Ammonium | cytosol | 4.3.99.3 | - | -
CTPS1__cytop: atp c+nh4 c+utp c→adp c+ctp c+2.0h c+pi c | utp c UTP C9H11N2O15P3 + atp c ATP C10H12N5O13P3 + nh4 c Ammonium → pi c Phosphate + adp c ADP C10H12N5O10P2 + 2 h c H+ + ctp c CTP C9H12N3O14P3 | cytosol | 6.3.4.2 | NP_214698 | -
NDPK3__cytop: atp c+cdp c⇌adp c+ctp c | cdp c CDP C9H12N3O11P2 + atp c ATP C10H12N5O13P3 ⇌ adp c ADP C10H12N5O10P2 + ctp c CTP C9H12N3O14P3 | cytosol | 2.7.4.6 | NP_215477 | -
RNA__cytop: 2.045atp c+0.686ctp c+0.92gtp c+0.689utp c→1.25adp c+1.25pi c+3.091ppi c+rna c | 0.689 utp c UTP C9H11N2O15P3 + 0.686 ctp c CTP C9H12N3O14P3 + 2.045 atp c ATP C10H12N5O13P3 + 0.92 gtp c GTP C10H12N5O14P3 → 1.25 pi c Phosphate + 1.25 adp c ADP C10H12N5O10P2 + rna_c_RNA c + 3.091 ppi c Diphosphate | cytosol | - | - | -
NTPP4__cytop: ctp c+h2o c→cmp c+h c+ppi c | ctp c CTP C9H12N3O14P3 + h2o c H2O H2O → h c H+ + cmp c CMP C9H12N3O8P + ppi c Diphosphate | cytosol | 3.6.1.8, 3.6.1.9, 3.6.1.65 | NP_217084 | -
CLS__cytop: cdpdhdecg c+pg160 c⇌cmp c+clpn160 c | cdpdhdecg c CDP-1,2-dihexadecanoylglycerol + pg160 c Phosphatidylglycerol (dihexadecanoyl, n-C16:0) ⇌ cmp c CMP C9H12N3O8P + clpn160 c Cardiolipin (tetrahexadecanoyl, n-C16:0) | cytosol | - | - | -
PHOSPHOLIPID__cytop: 0.122agpe160 c+0.548pe160 c+0.302pg160 c+0.168clpn160 c→phospholipid c | 0.548 pe160 c Phosphatidylethanolamine (dihexadecanoyl, n-C16:0) + 0.168 clpn160 c Cardiolipin (tetrahexadecanoyl, n-C16:0) + 0.12 2agpe160 c 2-Acyl-sn-glycero-3-phosphoethanolamine (n-C16:0) + 0.302 pg160 c Phosphatidylglycerol (dihexadecanoyl, n-C16:0) → phospholipid_c_Phospholipid c | cytosol | - | - | -
CYTK1__cytop: atp c+cmp c⇌adp c+cdp c | cmp c CMP C9H12N3O8P + atp c ATP C10H12N5O13P3 ⇌ adp c ADP C10H12N5O10P2 + cdp c CDP C9H12N3O11P2 | cytosol | 2.7.4.25, 2.7.4.14 | NP_216537 | -
RNDR3b__cytop: cdp c+grxrd c→dcdp c+grxox c+h2o c | cdp c CDP C9H12N3O11P2 + grxrd c Glutaredoxin (reduced) → dcdp c DCDP C9H12N3O10P2 + grxox c Glutaredoxin (oxidized) + h2o c H2O H2O | cytosol | - | - | -
CYTK2__cytop: atp c+dcmp c⇌adp c+dcdp c | dcmp c DCMP C9H12N3O7P + atp c ATP C10H12N5O13P3 ⇌ adp c ADP C10H12N5O10P2 + dcdp c DCDP C9H12N3O10P2 | cytosol | 2.7.4.25, 2.7.4.14, 2.7.4.13 | NP_216537 | -
NDPK7__cytop: atp c+dcdp c⇌adp c+dctp c | dcdp c DCDP C9H12N3O10P2 + atp c ATP C10H12N5O13P3 ⇌ adp c ADP C10H12N5O10P2 + dctp c DCTP C9H12N3O13P3 | cytosol | 2.7.4.6 | NP_215477 | -
NTPP3__cytop: dctp c+h2o c→dcmp c+h c+ppi c | dctp c DCTP C9H12N3O13P3 + h2o c H2O H2O → dcmp c DCMP C9H12N3O7P + h c H+ + ppi c Diphosphate | cytosol | 3.6.1.9, 3.6.1.12, 3.6.1.65 | NP_217084 | -
SEAHCYSHYD_1__cytop: h2o c+seahcys c⇌adn c+h c+selhcys c | seahcys c Se-Adenosylselenohomocysteine + h2o c H2O H2O ⇌ selhcys c Selenohomocysteine + h c H+ + adn c Adenosine | cytosol | 3.3.1.1 | NP_215999 | -
ADA__cytop: adn c+h c+h2o c→ins c+nh4 c | h c H+ + adn c Adenosine + h2o c H2O H2O → ins c Inosine + nh4 c Ammonium | cytosol | 3.5.4.4 | NP_215680 | -
INSH__cytop: h2o c+ins c→hxan c+rib D c | ins c Inosine + h2o c H2O H2O → rib D c D-Ribose + hxan c Hypoxanthine | cytosol | 3.2.2.1, 3.2.2.2, 3.2.2.8 | NP_216438 | -
HXPRT__cytop: hxan c+prpp c→imp c+ppi c | prpp c 5-Phospho-alpha-D-ribose 1-diphosphate + hxan c Hypoxanthine → imp c IMP C10H11N4O8P + ppi c Diphosphate | cytosol | 2.4.2.8 | NP_218286 | -
IMPC__cytop: h2o c+imp c⇌fprica c | imp c IMP C10H11N4O8P + h2o c H2O H2O ⇌ fprica c 5-Formamido-1-(5-phospho-D-ribosyl)imidazole-4-carboxamide | cytosol | 3.5.4.10, 2.1.2.3 | NP_216815 | -
AICART__cytop: 10fthf c+aicar c⇌fprica c+thf c | aicar c 5-Amino-1-(5-Phospho-D-ribosyl)imidazole-4-carboxamide + 10fthf c 10-Formyltetrahydrofolate ⇌ thf c 5,6,7,8-Tetrahydrofolate + fprica c 5-Formamido-1-(5-phospho-D-ribosyl)imidazole-4-carboxamide | cytosol | 2.1.2.3 | NP_216815 | -
GHMT2r__cytop: ser L c+thf c⇌gly c+h2o c+mlthf c | thf c 5,6,7,8-Tetrahydrofolate + ser L c L-Serine ⇌ gly c Glycine + mlthf c 5,10-Methylenetetrahydrofolate + h2o c H2O H2O | cytosol | 2.1.2.1 | NP_218175 or NP_218285 or NP_216057 | -
NBAH__cytop: h2o c+bgly c⇌gly c+bz c | bgly c N-Benzoylglycine + h2o c H2O H2O ⇌ gly c Glycine + bz c Benzoate | cytosol | 3.5.1.32 | NP_215842 | -
DAAO__cytop: gly c⇌igly c | gly c Glycine ⇌ igly c Iminoglycine | cytosol | - | NP_216533 | -
GLYO1__cytop: gly c+h2o c+o2 c→glx c+h2o2 c+nh4 c | gly c Glycine + h2o c H2O H2O + o2 c O2 O2 → h2o2 c Hydrogen peroxide + glx c Glyoxylate + nh4 c Ammonium | cytosol | 1.4.3.3, 1.4.3.19 | NP_216533 | -
HPOXR__cytop: 2.0h2o2 c→2.0h2o c+2.0o2 c | 2 h2o2 c Hydrogen peroxide → 2 h2o c H2O H2O + 2 o2 c O2 O2 | cytosol | - | - | -
MOX__cytop: mal L c+o2 c⇌h2o2 c+oaa c | mal L c L-Malate + o2 c O2 O2 ⇌ h2o2 c Hydrogen peroxide + oaa c Oxaloacetate | cytosol | 1.1.5.4 | - | -
PDX5POi__cytop: o2 c+pdx5p c⇌h2o2 c+pydx5p c | pdx5p c Pyridoxine 5'-phosphate + o2 c O2 O2 ⇌ h2o2 c Hydrogen peroxide + pydx5p c Pyridoxal 5'-phosphate | cytosol | 1.4.3.5 | YP_177957 | -
THIORDXi__cytop: h2o2 c+trdrd c→2.0h2o c+trdox c | h2o2 c Hydrogen peroxide + trdrd c Reduced thioredoxin → trdox c Oxidized thioredoxin + 2 h2o c H2O H2O | cytosol | 1.11.1.16, 1.11.1.15 | - | -
TRDR__cytop: h c+nadph c+trdox c→nadp c+trdrd c | h c H+ + nadph c Nicotinamide adenine dinucleotide phosphate - reduced + trdox c Oxidized thioredoxin → nadp c Nicotinamide adenine dinucleotide phosphate + trdrd c Reduced thioredoxin | cytosol | 1.6.4.5, 1.8.1.9 | NP_216283 | -
PAPSR__cytop: paps c+trdrd c→2.0h c+pap c+so3 c+trdox c | paps c 3'-Phosphoadenylyl sulfate + trdrd c Reduced thioredoxin → 2 h c H+ + pap c Adenosine 3',5'-bisphosphate + trdox c Oxidized thioredoxin + so3 c Sulfite | cytosol | 1.8.4.8 | NP_215237 | -
3OAS181__cytop: h c+hdeACP c+malACP c→3ocvac11eACP c+ACP c+co2 c | hdeACP c Cis-hexadec-9-enoyl-[acyl-carrier protein] (n-C16:1) + h c H+ + malACP c Malonyl-[acyl-carrier protein] → co2 c CO2 CO2 + ACP c Acyl carrier protein + 3ocvac11eACP c 3-oxo-cis-vacc-11-enoyl-[acyl-carrier protein] | cytosol | 2.3.1.179 | NP_216382 or NP_216329 | -
3OAR181__cytop: 3ocvac11eACP c+h c+nadph c→3hcvac11eACP c+nadp c | h c H+ + nadph c Nicotinamide adenine dinucleotide phosphate - reduced + 3ocvac11eACP c 3-oxo-cis-vacc-11-enoyl-[acyl-carrier protein] → 3hcvac11eACP c (R)-3-hydroxy-cis-vacc-11-enoyl-[acyl-carrier protein] + nadp c Nicotinamide adenine dinucleotide phosphate | cytosol | 1.1.1.100 | NP_216241 or NP_216962 or NP_216660 or NP_215679 or YP_177665 or NP_216535 or NP_216808 or NP_218440 or NP_217818 or NP_217097 or NP_218265 or YP_177938 or NP_217226 or NP_215599 or NP_215662 or NP_215938 or NP_215455 or NP_215955 or NP_218041 | -
CSND__cytop: csn c+h c+h2o c→nh4 c+ura c | h c H+ + csn c Cytosine + h2o c H2O H2O → ura c Uracil + nh4 c Ammonium | cytosol | 3.5.4.1 | - | -
ANS2__cytop: chor c+nh4 c→anth c+h c+h2o c+pyr c | chor c Chorismate + nh4 c Ammonium → anth c Anthranilate + h c H+ + pyr c Pyruvate + h2o c H2O H2O | cytosol | 4.1.3.27 | NP_215650 or NP_215427 | -
EGMEACPR__cytop: egmeACP c+h c+nadph c→gmeACP c+nadp c | h c H+ + nadph c Nicotinamide adenine dinucleotide phosphate - reduced + egmeACP c Enoylglutaryl-[acyl-carrier protein] methyl ester → nadp c Nicotinamide adenine dinucleotide phosphate + gmeACP c Glutaryl-[acyl-carrier protein] methyl ester | cytosol | 1.3.1.10 | NP_218440 or YP_177674 | -
OPMEACPS__cytop: gmeACP c+h c+malACP c→ACP c+co2 c+opmeACP c | h c H+ + malACP c Malonyl-[acyl-carrier protein] + gmeACP c Glutaryl-[acyl-carrier protein] methyl ester → co2 c CO2 CO2 + ACP c Acyl carrier protein + opmeACP c 3-Oxo-pimeloyl-[acyl-carrier protein] methyl ester | cytosol | - | NP_216382 or NP_216329 | -
CYRDAAT__cytop: atp c+h c+co1dam c→pppi c+adcobdam c | co1dam c Cob(I)yrinate a,c diamide + h c H+ + atp c ATP C10H12N5O13P3 → pppi c Inorganic triphosphate + adcobdam c Adenosyl cobyrinate diamide | cytosol | 2.5.1.17 | NP_214864 | -
KAS14__cytop: acACP c+h c+malACP c→ACP c+actACP c+co2 c | h c H+ + malACP c Malonyl-[acyl-carrier protein] + acACP c Acetyl-ACP → actACP c Acetoacetyl-ACP + co2 c CO2 CO2 + ACP c Acyl carrier protein | cytosol | 2.3.1.180, 2.3.1.179, 2.3.1.86, 2.3.1.85, 2.3.1.41 | NP_216382 or NP_216329 | -
S4FE4SR__cytop: fadh2 c+2.0h c+sufbcd 2fe2s2 c→fad c+sufbcd 4fe4s c | sufbcd 2fe2s2 c SufBCD with two bound [2Fe-2S] clusters + 2 h c H+ + fadh2 c Flavin adenine dinucleotide reduced → fad c Flavin adenine dinucleotide oxidized + sufbcd 4fe4s c SufBCD with bound [4Fe-4S] cluster | cytosol | - | - | -
OCTDECACID__cytop: atp c+9.0coa c+8.0fad c+8.0nad c+octadecacid c→9.0accoa c+amp c+8.0fadh2 c+8.0nadh c+ppi c | 8 fad c Flavin adenine dinucleotide oxidized + 8 nad c Nicotinamide adenine dinucleotide + atp c ATP C10H12N5O13P3 + 9 coa c Coenzyme A + octadecacid c Octadecanoic acid → amp c AMP C10H12N5O7P + 9 accoa c Acetyl-CoA + 8 nadh c Nicotinamide adenine dinucleotide - reduced + ppi c Diphosphate + 8 fadh2 c Flavin adenine dinucleotide reduced | cytosol | - | YP_177661 or NP_217669 or NP_214568 or NP_214701 or NP_217268 or NP_215390 or YP_177808 or NP_214766 or YP_177800 or NP_218132 or NP_216598 or NP_215874 or NP_216190 or NP_216855 or (YP_177661 and NP_214701 and NP_217268 and NP_215390 and YP_177800 and NP_215874 and NP_216855 and NP_215200 and YP_009030035 and YP_177985 and NP_215087 and NP_216726 and NP_216561 and NP_217983 and NP_217949 and YP_007412423 and NP_218010 and NP_214930 and NP_217736 and NP_217416 and NP_215197 and NP_217737 and NP_215384 and NP_214607 and NP_215630 and NP_216736 and YP_177941 and NP_218141 and YP_177758 and NP_216527) or (NP_214701 and NP_214607 and YP_177941 and YP_178004 and NP_216115 and NP_215390 and NP_217983 and NP_218010) or NP_215530 or NP_214941 or YP_009030035 or NP_217578 or NP_216726 or (NP_216962 and NP_217669 and NP_217268 and NP_216808 and YP_177808 and NP_214766 and NP_218132 and NP_215874 and YP_177938 and NP_216855 and NP_215662 and NP_214941 and YP_009030035 and NP_217578 and NP_216726 and NP_216660 and NP_216535 and NP_218440 and NP_217097 and NP_217416 and NP_215210 and NP_217737 and NP_218265 and NP_218230 and YP_177950 and NP_217226 and NP_215630 and NP_215599 and NP_215938 and NP_215955 and NP_218041) or NP_217983 or YP_007412423 or NP_218010 or NP_217736 or NP_217416 or NP_215197 or NP_215210 or NP_217737 or NP_218230 or YP_177950 or NP_214607 or NP_215630 or YP_177941 or NP_218315 or YP_178004 or NP_216115 or YP_177758 or NP_216527 | -
KAS15__cytop: accoa c+h c+malACP c→actACP c+co2 c+coa c | accoa c Acetyl-CoA + h c H+ + malACP c Malonyl-[acyl-carrier protein] → actACP c Acetoacetyl-ACP + co2 c CO2 CO2 + coa c Coenzyme A | cytosol | 2.3.1.180 | NP_214926 | -
CRNDCAL2__cytop: atp c+coa c+crn D c→adp c+crnDcoa c+pi c | crn D c D-Carnitine + atp c ATP C10H12N5O13P3 + coa c Coenzyme A → pi c Phosphate + adp c ADP C10H12N5O10P2 + crnDcoa c D-carnitinyl-CoA | cytosol | - | NP_215958 or NP_216776 or NP_216373 or NP_217791 or NP_218352 or NP_214546 or NP_216312 or NP_215025 or NP_216580 or NP_215259 or NP_215277 or NP_216662 or NP_218150 | -
TETDECACID__cytop: atp c+7.0coa c+6.0fad c+6.0nad c+tetdecacid c→7.0accoa c+amp c+6.0fadh2 c+6.0nadh c+ppi c | 6 fad c Flavin adenine dinucleotide oxidized + 6 nad c Nicotinamide adenine dinucleotide + tetdecacid c Tetradecanoic acid + atp c ATP C10H12N5O13P3 + 7 coa c Coenzyme A → amp c AMP C10H12N5O7P + 7 accoa c Acetyl-CoA + 6 nadh c Nicotinamide adenine dinucleotide - reduced + ppi c Diphosphate + 6 fadh2 c Flavin adenine dinucleotide reduced | cytosol | - | YP_177661 or NP_217669 or NP_214568 or NP_214701 or NP_217268 or NP_215390 or YP_177808 or NP_214766 or YP_177800 or NP_218132 or NP_216598 or NP_215874 or NP_216190 or NP_216855 or (YP_177661 and NP_214701 and NP_217268 and NP_215390 and YP_177800 and NP_215874 and NP_216855 and NP_215200 and YP_009030035 and YP_177985 and NP_215087 and NP_216726 and NP_216561 and NP_217983 and NP_217949 and YP_007412423 and NP_218010 and NP_214930 and NP_217736 and NP_217416 and NP_215197 and NP_217737 and NP_215384 and NP_214607 and NP_215630 and NP_216736 and YP_177941 and NP_218141 and YP_177758 and NP_216527) or (NP_214701 and NP_214607 and YP_177941 and YP_178004 and NP_216115 and NP_215390 and NP_217983 and NP_218010) or NP_215530 or NP_214941 or YP_009030035 or NP_217578 or NP_216726 or (NP_216962 and NP_217669 and NP_217268 and NP_216808 and YP_177808 and NP_214766 and NP_218132 and NP_215874 and YP_177938 and NP_216855 and NP_215662 and NP_214941 and YP_009030035 and NP_217578 and NP_216726 and NP_216660 and NP_216535 and NP_218440 and NP_217097 and NP_217416 and NP_215210 and NP_217737 and NP_218265 and NP_218230 and YP_177950 and NP_217226 and NP_215630 and NP_215599 and NP_215938 and NP_215955 and NP_218041) or NP_217983 or YP_007412423 or NP_218010 or NP_217736 or NP_217416 or NP_215197 or NP_215210 or NP_217737 or NP_218230 or YP_177950 or NP_214607 or NP_215630 or YP_177941 or NP_218315 or YP_178004 or NP_216115 or YP_177758 or NP_216527 | -
HSERTA__cytop: accoa c+hom L c⇌coa c+achms c | accoa c Acetyl-CoA + hom L c L-Homoserine ⇌ achms c O Acetyl L homoserine C6H11NO4 + coa c Coenzyme A | cytosol | 2.3.1.31 | NP_216647 | -
GLCOAS__cytop: atp c+coa c+glutar c→adp c+pi c+glutcoa c | glutar c Glutarate + atp c ATP C10H12N5O13P3 + coa c Coenzyme A → pi c Phosphate + adp c ADP C10H12N5O10P2 + glutcoa c Glutaryl-CoA mitochondria | cytosol | 6.2.1.6 | NP_218417 | -
PDH__cytop: coa c+nad c+pyr c→accoa c+co2 c+nadh c | nad c Nicotinamide adenine dinucleotide + pyr c Pyruvate + coa c Coenzyme A → accoa c Acetyl-CoA + nadh c Nicotinamide adenine dinucleotide - reduced + co2 c CO2 CO2 | cytosol | 1.2.4.1, 1.2.1.51, 1.8.1.4, 2.3.1.12 | NP_214563 and NP_216830 and NP_217324 and YP_177987 and NP_216022 and NP_215383 and NP_216337 | -
ACACT7r__cytop: accoa c+tdcoa c⇌3ohdcoa c+coa c | accoa c Acetyl-CoA + tdcoa c Tetradecanoyl-CoA (n-C14:0CoA) ⇌ 3ohdcoa c 3-Oxohexadecanoyl-CoA + coa c Coenzyme A | cytosol | 2.3.1.9, 2.3.1.155, 2.3.1.16 | NP_215200 or NP_216736 or NP_218141 or YP_177985 or NP_214930 or NP_215087 | -
HACD7__cytop: 3ohdcoa c+h c+nadh c⇌3hhdcoa c+nad c | h c H+ + nadh c Nicotinamide adenine dinucleotide - reduced + 3ohdcoa c 3-Oxohexadecanoyl-CoA ⇌ 3hhdcoa c (S)-3-Hydroxyhexadecanoyl-CoA + nad c Nicotinamide adenine dinucleotide | cytosol | 1.1.1.211, 1.1.1.35 | YP_178004 | -
ECOAH7__cytop: 3hhdcoa c⇌h2o c+hdd2coa c | 3hhdcoa c (S)-3-Hydroxyhexadecanoyl-CoA ⇌ h2o c H2O H2O + hdd2coa c Trans-Hexadec-2-enoyl-CoA | cytosol | 4.2.1.17, 4.2.1.74 | YP_178004 | -
CTECOAI7_copy1__cytop: hdcoa c⇌hdd2coa c | hdcoa c Hexadecenoyl-CoA (n-C16:1CoA) ⇌ hdd2coa c Trans-Hexadec-2-enoyl-CoA | cytosol | 5.3.3.8 | YP_178004 | -
HACD7i__cytop: 3hhdcoa c+nad c→3ohdcoa c+h c+nadh c | 3hhdcoa c (S)-3-Hydroxyhexadecanoyl-CoA + nad c Nicotinamide adenine dinucleotide → h c H+ + nadh c Nicotinamide adenine dinucleotide - reduced + 3ohdcoa c 3-Oxohexadecanoyl-CoA | cytosol | 1.1.1.211, 1.1.1.35 | YP_178004 | -
ACHBS__cytop: 2obut c+h c+pyr c→2ahbut c+co2 c | h c H+ + 2obut c 2-Oxobutanoate + pyr c Pyruvate → co2 c CO2 CO2 + 2ahbut c (S)-2-Aceto-2-hydroxybutanoate | cytosol | 2.2.1.6 | NP_215011 or NP_217017 or NP_217571 or YP_177814 or (NP_215011 and NP_217017 and YP_177814 and YP_177994 and NP_217740) or (NP_215011 and NP_217017 and NP_217571 and YP_177814 and NP_217740 and YP_177994) or YP_177994 | -
ALDD32__cytop: 2.0h2o c+nad c+glcurn c⇌glcr c+3.0h c+nadh c | glcurn_c_D Glucurone C6H8O6 + nad c Nicotinamide adenine dinucleotide + 2 h2o c H2O H2O ⇌ 3 h c H+ + nadh c Nicotinamide adenine dinucleotide - reduced + glcr c D-Glucarate | cytosol | 1.2.1.3 | NP_217224 or NP_217947 or YP_177979 or NP_214709 or NP_217554 or NP_218275 or NP_217896 or NP_216897 or NP_216437 | -
FMNRx2__cytop: fmn c+h c+nadph c→fmnh2 c+nadp c | h c H+ + nadph c Nicotinamide adenine dinucleotide phosphate - reduced + fmn c FMN C17H19N4O9P → nadp c Nicotinamide adenine dinucleotide phosphate + fmnh2 c Reduced FMN | cytosol | 1.5.1.38, 1.5.1.39 | - | -
FE3HOXR2__cytop: 2.0fe3hox c+fmnh2 c→2.0fe2 c+2.0fe3hox un c+fmn c+2.0h c | fmnh2 c Reduced FMN + 2 fe3hox c Fe(III)hydroxamate → 2 h c H+ + fmn c FMN C17H19N4O9P + 2 fe2 c Fe2+ mitochondria + 2 fe3hox un c Fe(III)hydoxamate, unloaded | cytosol | - | - | -
S2FE2SS2__cytop: atp c+fadh2 c+2.0fe2 c+h2o c+sufbcd 2fe2s c+2.0sufsesh c→adp c+fad c+7.0h c+pi c+sufbcd 2fe2s2 c+2.0sufse c | sufbcd 2fe2s c SufBCD with bound [2Fe-2S] cluster + fadh2 c Flavin adenine dinucleotide reduced + 2 fe2 c Fe2+ mitochondria + 2 sufsesh c SufSE with bound sulfur + atp c ATP C10H12N5O13P3 + h2o c H2O H2O → pi c Phosphate + adp c ADP C10H12N5O10P2 + sufbcd 2fe2s2 c SufBCD with two bound [2Fe-2S] clusters + 7 h c H+ + 2 sufse c SufSE sulfur acceptor complex + fad c Flavin adenine dinucleotide oxidized | cytosol | - | - | -
DSMSTOLD__cytop: fadh2 c+ddsmsterol c⇌fad c+dsmsterol c | fadh2 c Flavin adenine dinucleotide reduced + ddsmsterol c 7-Dehydrodesmosterol ⇌ fad c Flavin adenine dinucleotide oxidized + dsmsterol c Desmosterol; 3beta-cholesta-5,24-dien-3-ol | cytosol | - | - | -
DSMSTOLR__cytop: h c+nadph c+dsmsterol c→nadp c+chsterol c | h c H+ + nadph c Nicotinamide adenine dinucleotide phosphate - reduced + dsmsterol c Desmosterol; 3beta-cholesta-5,24-dien-3-ol → nadp c Nicotinamide adenine dinucleotide phosphate + chsterol c Chsterol c | cytosol | 1.3.1.72 | - | -
BEF__cytop: betald c+fad c+h2o c→fadh2 c+glyb c+2.0h c | fad c Flavin adenine dinucleotide oxidized + betald c Betaine aldehyde + h2o c H2O H2O → 2 h c H+ + glyb c Glycine betaine + fadh2 c Flavin adenine dinucleotide reduced | cytosol | - | NP_217028 or NP_218278 | -
FE3HOXR1__cytop: fadh2 c+2.0fe3hox c→fad c+2.0fe2 c+2.0fe3hox un c+2.0h c | fadh2 c Flavin adenine dinucleotide reduced + 2 fe3hox c Fe(III)hydroxamate → 2 h c H+ + fad c Flavin adenine dinucleotide oxidized + 2 fe2 c Fe2+ mitochondria + 2 fe3hox un c Fe(III)hydoxamate, unloaded | cytosol | - | - | -
DMALRED__cytop: fad c+mal L c→fadh2 c+oaa c | fad c Flavin adenine dinucleotide oxidized + mal L c L-Malate → oaa c Oxaloacetate + fadh2 c Flavin adenine dinucleotide reduced | cytosol | 1.1.5.4 | NP_216500 | -
ARBTNR1__cytop: 2.0arbtn fe3 c+fadh2 c→2.0arbtn c+fad c+2.0fe2 c+2.0h c | 2 arbtn fe3 c Aerobactin + fadh2 c Flavin adenine dinucleotide reduced → 2 h c H+ + fad c Flavin adenine dinucleotide oxidized + 2 arbtn c Aerobactin minus Fe3 + 2 fe2 c Fe2+ mitochondria | cytosol | - | - | -
PPNDH2__cytop: fad c+ppcoa c⇌fadh2 c+prpncoa c | fad c Flavin adenine dinucleotide oxidized + ppcoa c Propanoyl-CoA ⇌ fadh2 c Flavin adenine dinucleotide reduced + prpncoa c Propenoyl-CoA | cytosol | - | NP_217224 or NP_217947 or YP_177979 or NP_217554 or NP_218275 or NP_217896 or YP_177667 or NP_216897 or NP_216437 | -
FEENTERR1__cytop: fadh2 c+2.0feenter c→2.0enter c+fad c+2.0fe2 c+2.0h c | 2 feenter c Fe-enterobactin + fadh2 c Flavin adenine dinucleotide reduced → 2 h c H+ + 2 enter c Enterochelin + fad c Flavin adenine dinucleotide oxidized + 2 fe2 c Fe2+ mitochondria | cytosol | - | - | -
ACCDH__cytop: btcoa c+fad c⇌fadh2 c+3mb2coa c | fad c Flavin adenine dinucleotide oxidized + btcoa c Butanoyl-CoA ⇌ fadh2 c Flavin adenine dinucleotide reduced + 3mb2coa c 3-Methylbut-2-enoyl-CoA | cytosol | - | YP_177980 or NP_216726 or NP_216561 or NP_217669 or NP_214568 or NP_217268 or YP_177808 or NP_214766 or NP_218132 or NP_216598 or NP_215874 or NP_217416 or NP_215210 or NP_217737 or NP_218230 or NP_216855 or NP_215630 or NP_214941 or YP_009030035 or NP_217578 | -
HVE__cytop: 3hivcoa c⇌h2o c+3mb2coa c | 3hivcoa c 3-Hydroxyisovaleryl-CoA ⇌ h2o c H2O H2O + 3mb2coa c 3-Methylbut-2-enoyl-CoA | cytosol | - | - | -
CPGNR1__cytop: 2.0cpgn c+fadh2 c→2.0cpgn un c+fad c+2.0fe2 c+2.0h c | fadh2 c Flavin adenine dinucleotide reduced + 2 cpgn c Coprogen → 2 h c H+ + fad c Flavin adenine dinucleotide oxidized + 2 fe2 c Fe2+ mitochondria + 2 cpgn un c Coprogen unloaded (no Fe(III)) | cytosol | - | - | -
DDSMSTOLD__cytop: fad c+chlstol c⇌fadh2 c+ddsmsterol c | fad c Flavin adenine dinucleotide oxidized + chlstol c 5alpha-Cholesta-7,24-dien-3beta-ol ⇌ fadh2 c Flavin adenine dinucleotide reduced + ddsmsterol c 7-Dehydrodesmosterol | cytosol | - | - | -
I2FE2SS__cytop: fadh2 c+2.0fe2 c+2.0iscssh c+iscu c→fad c+6.0h c+2.0iscs c+iscu 2fe2s c | 2 iscssh c IscS with bound sulfur + fadh2 c Flavin adenine dinucleotide reduced + 2 fe2 c Fe2+ mitochondria + iscu c IscU scaffold protein → 2 iscs c IscS sulfur acceptor protein + 6 h c H+ + fad c Flavin adenine dinucleotide oxidized + iscu 2fe2s c IscU with bound [2Fe-2S] cluster | cytosol | - | - | -
ACOADH1__cytop: fad c+2mbcoa c⇌fadh2 c+2mb2coa c | 2mbcoa c 2-Methylbutanoyl-CoA + fad c Flavin adenine dinucleotide oxidized ⇌ fadh2 c Flavin adenine dinucleotide reduced + 2mb2coa c Trans-2-Methylbut-2-enoyl-CoA | cytosol | 1.3.99.3 | YP_177980 or NP_216726 or NP_214568 or NP_217268 or YP_177808 or NP_218132 or NP_216598 or NP_215874 or NP_217416 or NP_215210 or NP_217737 or NP_218230 or NP_216855 or NP_215630 or NP_214941 or YP_009030035 | -
ECOAH9ir__cytop: h2o c+2mb2coa c→3hmbcoa c | h2o c H2O H2O + 2mb2coa c Trans-2-Methylbut-2-enoyl-CoA → 3hmbcoa c (S)-3-Hydroxy-2-methylbutyryl-CoA | cytosol | 4.2.1.17 | YP_177661 or NP_214701 or NP_215390 or NP_217983 or NP_217949 or YP_007412423 or NP_218010 or NP_217736 or YP_177800 or NP_215197 or NP_215384 or NP_216190 or NP_214607 or YP_177941 or YP_177758 or NP_218315 or NP_216115 or NP_215530 or NP_216527 | -
HACD9__cytop: nad c+3hmbcoa c⇌h c+nadh c+2maacoa c | 3hmbcoa c (S)-3-Hydroxy-2-methylbutyryl-CoA + nad c Nicotinamide adenine dinucleotide ⇌ h c H+ + nadh c Nicotinamide adenine dinucleotide - reduced + 2maacoa c 2-Methyl-3-acetoacetyl-CoA | cytosol | 1.1.1.35, 1.1.1.178 | NP_216962 or NP_216660 or NP_216535 or NP_216808 or NP_218440 or NP_217097 or NP_218265 or YP_177938 or NP_217226 or NP_215599 or NP_215662 or YP_178004 or NP_215938 or NP_215955 or NP_218041 | -
MACCOAT__cytop: coa c+2maacoa c→accoa c+ppcoa c | 2maacoa c 2-Methyl-3-acetoacetyl-CoA + coa c Coenzyme A → accoa c Acetyl-CoA + ppcoa c Propanoyl-CoA | cytosol | 2.3.1.9, 2.3.1.16 | NP_215200 or NP_216736 or NP_218141 or YP_177985 or NP_214930 or NP_215087 | -
PPCOAC__cytop: atp c+hco3 c+ppcoa c→adp c+h c+mmcoa S c+pi c | ppcoa c Propanoyl-CoA + atp c ATP C10H12N5O13P3 + hco3 c Bicarbonate → pi c Phosphate + adp c ADP C10H12N5O10P2 + h c H+ + mmcoa S c (S)-Methylmalonyl-CoA | cytosol | 6.4.1.3 | NP_216467 or NP_218394 or NP_217977 or YP_177790 | -
OGMEACPS__cytop: h c+malACP c+malcoame c→co2 c+coa c+ogmeACP c | h c H+ + malACP c Malonyl-[acyl-carrier protein] + malcoame c Malonyl-CoA methyl ester → co2 c CO2 CO2 + ogmeACP c 3-Oxo-glutaryl-[acyl-carrier protein] methyl ester + coa c Coenzyme A | cytosol | - | NP_214926 | -
HEPEDECACID__cytop: atp c+8.0coa c+7.0fad c+7.0nad c+hepedecacid c→7.0accoa c+amp c+7.0fadh2 c+7.0nadh c+ppcoa c+ppi c | 7 fad c Flavin adenine dinucleotide oxidized + 7 nad c Nicotinamide adenine dinucleotide + atp c ATP C10H12N5O13P3 + 8 coa c Coenzyme A + hepedecacid c Heptadecenoic acid → amp c AMP C10H12N5O7P + 7 accoa c Acetyl-CoA + 7 nadh c Nicotinamide adenine dinucleotide - reduced + ppi c Diphosphate + 7 fadh2 c Flavin adenine dinucleotide reduced + ppcoa c Propanoyl-CoA | cytosol | - | YP_177661 or NP_217669 or NP_214568 or NP_214701 or NP_217268 or NP_215390 or YP_177808 or NP_214766 or YP_177800 or NP_218132 or NP_216598 or NP_215874 or NP_216190 or NP_216855 or (YP_177661 and NP_214701 and NP_217268 and NP_215390 and YP_177800 and NP_215874 and NP_216855 and NP_215200 and YP_009030035 and YP_177985 and NP_215087 and NP_216726 and NP_216561 and NP_217983 and NP_217949 and YP_007412423 and NP_218010 and NP_214930 and NP_217736 and NP_217416 and NP_215197 and NP_217737 and NP_215384 and NP_214607 and NP_215630 and NP_216736 and YP_177941 and NP_218141 and YP_177758 and NP_216527) or (NP_214701 and NP_214607 and YP_177941 and YP_178004 and NP_216115 and NP_215390 and NP_217983 and NP_218010) or NP_215530 or NP_214941 or YP_009030035 or NP_217578 or NP_216726 or (NP_216962 and NP_217669 and NP_217268 and NP_216808 and YP_177808 and NP_214766 and NP_218132 and NP_215874 and YP_177938 and NP_216855 and NP_215662 and NP_214941 and YP_009030035 and NP_217578 and NP_216726 and NP_216660 and NP_216535 and NP_218440 and NP_217097 and NP_217416 and NP_215210 and NP_217737 and NP_218265 and NP_218230 and YP_177950 and NP_217226 and NP_215630 and NP_215599 and NP_215938 and NP_215955 and NP_218041) or NP_217983 or YP_007412423 or NP_218010 or NP_217736 or NP_217416 or NP_215197 or NP_215210 or NP_217737 or NP_218230 or YP_177950 or NP_214607 or NP_215630 or YP_177941 or NP_218315 or YP_178004 or NP_216115 or YP_177758 or NP_216527 | -
SUCD4__cytop: fadh2 c+q8 c→fad c+q8h2 c | fadh2 c Flavin adenine dinucleotide reduced + q8 c Ubiquinone-8 → fad c Flavin adenine dinucleotide oxidized + q8h2 c Ubiquinol-8 | cytosol | - | - | -
SUCD1__cytop: fad c+succ c→fadh2 c+fum c | fad c Flavin adenine dinucleotide oxidized + succ c Succinate → fum c Fumarate + fadh2 c Flavin adenine dinucleotide reduced | cytosol | 1.3.5.1 | - | -
I2FE2SS2__cytop: fadh2 c+2.0fe2 c+2.0iscssh c+iscu 2fe2s c→fad c+6.0h c+2.0iscs c+iscu 2fe2s2 c | 2 iscssh c IscS with bound sulfur + fadh2 c Flavin adenine dinucleotide reduced + 2 fe2 c Fe2+ mitochondria + iscu 2fe2s c IscU with bound [2Fe-2S] cluster → 2 iscs c IscS sulfur acceptor protein + 6 h c H+ + fad c Flavin adenine dinucleotide oxidized + iscu 2fe2s2 c IscU with two bound [2Fe-2S] clusters | cytosol | - | - | -
PHET__cytop: fad c+h2o c+phe D c→fadh2 c+nh4 c+phpyr c | fad c Flavin adenine dinucleotide oxidized + h2o c H2O H2O + phe D c D-phenylalanine → phpyr c Phenylpyruvate + fadh2 c Flavin adenine dinucleotide reduced + nh4 c Ammonium | cytosol | - | - | -
FECRMR1__cytop: fadh2 c+2.0fecrm c→fad c+2.0fe2 c+2.0fecrm un c+2.0h c | 2 fecrm c Ferrichrome + fadh2 c Flavin adenine dinucleotide reduced → 2 h c H+ + 2 fecrm un c Ferrichrome minus Fe(III) + fad c Flavin adenine dinucleotide oxidized + 2 fe2 c Fe2+ mitochondria | cytosol | - | - | -